One subsystem of bin.57 (ParkinsonLab/Chicken_microbiome), a genome-scale metabolic model of an organism or community that the file does not name: 3 reactions and 3 genes.

reaction | equation | compartment | EC | gene rule | PMID
L-serine ammonia-lyase | L-Serine -> Pyruvate + NH3 | cytosol | 4.3.1.17, 4.2.1.13 | k141_596734_13212_14372 | -
propanoyl-CoA:phosphate propanoyltransferase | Phosphate + Propionyl-CoA <-> CoA + Propionyl phosphate | cytosol | 2.3.1.222 | k141_127635_2147_3094 | -
ATP:branched-chain-fatty-acid 1-phosphotransferase | ATP + H+ + Isobutyrate <-> ADP + 2-Methylpropionyl phosphate | cytosol | 2.7.2.7, 2.7.2.1, 2.7.2.15, 2.7.2.14 | k141_127635_3129_4325 | -

Subsystem: L-threonine degradation I